Nicotinate and nicotinamide metabolism in Treponema pallidum subsp. pallidum
Subsystem of 161.90 (emmamglass/Bacterial_Pathogens_GENRE_Database), a genome-scale metabolic model of Treponema pallidum subsp. pallidum. It holds 10 reactions and 11 genes.
The model file names no subsystems; reactions are grouped by the subsystem or pathway that their identifiers have in BiGG, VMH, KEGG or MetaCyc, so a group may be only a fragment of its pathway.
Gene identifiers with a prefix, such as sfh:SFHH103_02859, appear to be sequence matches in KEGG and can belong to other species.

1. Nicotinamide ribonucleotide phosphohydrolase (rxn30860_c), EC 3.1.3.5
   Nicotinamide ribonucleotide + H2O <-> N-Ribosylnicotinamide + Phosphate  (cytosol)
   Genes: sfh:SFHH103_02859 or tpw:TPANIC_0419 or tpa:TP_0104

2. N-Ribosylnicotinamide:orthophosphate ribosyltransferase (rxn01646_c), EC 2.4.2.1
   Phosphate + N-Ribosylnicotinamide <-> H+ + Nicotinamide + Ribose 1-phosphate  (cytosol)
   Genes: tpa:TP_0734

3. Nicotinamidase (rxn38280_c), EC 3.5.1.19, 3.5.1.4
   Nicotinamide + H2O <-> Niacin + NH3  (cytosol)
   Genes: tpw:TPANIC_0696

4. Nicotinate Phosphoribosyltransferase (rxn31946_c), EC 2.4.2.11
   PPi + Nicotinate ribonucleotide <-> PRPP + Niacin  (cytosol)
   Genes: tpa:TP_0628

5. Nicotinate D-ribonucleoside:orthophosphate ribosyltransferase (rxn01647_c), EC 2.4.2.1
   Nicotinate D-ribonucleoside + Phosphate <-> H+ + Niacin + Ribose 1-phosphate  (cytosol)
   Genes: tpa:TP_0734

6. Nicotinate D-ribonucleotide phosphohydrolase (rxn02400_c), EC 3.1.3.5
   Nicotinate ribonucleotide + H2O -> Nicotinate D-ribonucleoside + Phosphate  (cytosol)
   Genes: sfh:SFHH103_02859 or tpw:TPANIC_0419 or tpa:TP_0104

7. Atp:Nicotinamide-Nucleotide Adenylyltransferase, Nucleus (rxn35311_c), EC 2.7.7.1, 2.7.7.18
   ATP + Nicotinamide ribonucleotide <-> NAD + PPi  (cytosol)
   Genes: tpk:JO40_10465 or tpa:TP_0741 or mul:MUL_3692

8. Atp:Nicotinamide-Nucleotide Adenylyltransferase, Nucleus (rxn35310_c), EC 2.7.7.1, 2.7.7.18
   ATP + Nicotinate ribonucleotide -> Deamido-NAD + PPi  (cytosol)
   Genes: tpk:JO40_10465 or tpa:TP_0741 or mul:MUL_3692

9. Nad(+) Synthase (Glutamine-Hydrolysing) (rxn33083_c), EC 6.3.5.1
   H2O + ATP + L-Glutamine + Deamido-NAD -> NAD + PPi + AMP + L-Glutamate + 2 H+  (cytosol)
   Genes: tph:TPChic_0780

10. Rxnbwi-19.X (rxn38696_c), EC 2.7.1.23
   ATP + NAD <-> NADP + ADP + H+  (cytosol)
   Genes: tph:TPChic_0441

Genes: tpw:TPANIC_0696, sfh:SFHH103_02859, tpw:TPANIC_0419, tpa:TP_0104, tpk:JO40_10465, tpa:TP_0741, mul:MUL_3692, tpa:TP_0628, tph:TPChic_0780, tpa:TP_0734, tph:TPChic_0441